One subsystem of 860.19 (emmamglass/PATHGENN), a genome-scale metabolic model of Fusobacterium periodonticum: 13 reactions and 11 genes.
The model file names no subsystems; reactions are grouped by the subsystem or pathway that their identifiers have in BiGG, VMH, KEGG or MetaCyc, so a group may be only a fragment of its pathway.
The model names genes by KEGG entries, such as sdz:Asd1617_00381. These are probably homologs, not this organism's own genes.

reaction | equation | compartment | EC | gene rule | PMID
(R)-Pantoate:NADP+ 2-oxidoreductase | Pantoate + NADP <=> 2-Dehydropantoate + NADPH + H+ | cytosol | 1.1.1.169 | sdz:Asd1617_00381 | -
Acetolactate Synthase | 2 Pyruvate + H+ => ALCTT + CO2 | cytosol | 2.2.1.6 | fpei:C4N17_09325 or fpei:C4N17_09320 | -
2,3-Dihydroxy-3-Methylbutanoate:Nadp+ Oxidoreductase (Isomerizing) | NADPH + H+ + ALCTT <=> NADP + 2,3-Dihydroxy-isovalerate | cytosol | 1.1.1.86 | fpei:C4N17_09370 | -
2,3-Dihydroxy-3-methylbutanoate hydro-lyase | 2,3-Dihydroxy-isovalerate => H2O + 3-Methyl-2-oxobutanoate | cytosol | 4.2.1.9 | fpei:C4N17_09310 | -
ATP:pantothenate 4'-phosphotransferase | Pantetheine + ATP <=> Phosphopantetheine + ADP + H+ | cytosol | 2.7.1.33, 2.7.1.34 | fpei:C4N17_01960 | -
Pantetheine-Phosphate Adenylyltransferase | Phosphopantetheine + ATP => Dephospho-CoA + PPi | cytosol | 2.7.7.3 | fpei:C4N17_02360 | -
Dephospho-Coa Kinase | ATP + Dephospho-CoA => ADP + CoA + H+ | cytosol | 2.7.1.24 | fpei:C4N17_02190 | -
[Acyl-carrier-protein] 4'-pantetheine-phosphohydrolase | H2O + ACP <=> apo-ACP + 2 H+ + Phosphopantetheine | cytosol | 3.1.4.14 | fpei:C4N17_03535 | -
CoA:apo-[acyl-carrier-protein] pantetheinephosphotransferase | CoA + apo-ACP <=> Adenosine 3-5-bisphosphate + ACP | cytosol | 2.7.8.-, 2.7.8.7 | fpei:C4N17_05485 | -
ATP:pantothenate 4'-phosphotransferase | PAN + ATP <=> ADP + H+ + 4-phosphopantothenate | cytosol | 2.7.1.33 | fpei:C4N17_01960 | -
(R)-4'-Phosphopantothenate:L-Cysteine Ligase | 4-phosphopantothenate + CTP + L-Cysteine => PPi + CMP + 2 H+ + (R)-4'-Phosphopantothenoyl-L-cysteine | cytosol | 6.3.2.5 | fpei:C4N17_02460 | -
N-[(R)-4'-Phosphopantothenoyl]-L-cysteine carboxy-lyase | (R)-4'-Phosphopantothenoyl-L-cysteine + H+ => CO2 + Phosphopantetheine | cytosol | 4.1.1.36 | fpei:C4N17_02460 | -
ATP:pantothenate 4'-phosphotransferase | N-Pantothenoylcysteine + ATP <=> ADP + H+ + (R)-4'-Phosphopantothenoyl-L-cysteine | cytosol | 2.7.1.33 | fpei:C4N17_01960 | -

Subsystem: Pantothenate and CoA biosynthesis